# Citrate cycle (TCA cycle) - Xanthomonas oryzae pv. oryzae PXO86
KEGG pathway xoy00020
Organism: Xanthomonas oryzae pv. oryzae PXO86 (Prokaryotes > Bacteria > other Gammaproteobacteria > Xanthomonas)
Projected from a reference pathway through KEGG orthologs, so not all of it need apply to this organism.
Class: Metabolism > Carbohydrate metabolism

Citrate cycle (TCA cycle, Krebs cycle) (module M00009, complete in this genome)
Step 1: Acetyl-CoA + Oxaloacetate <=> Citrate. Citrate + CoA <=> Acetyl-CoA + H2O + Oxaloacetate (R00351, EC 2.3.3.1). Catalysed by citrate synthase: gltA (AZ54_18795).
Step 2: Citrate <=> Isocitrate. Citrate <=> cis-Aconitate + H2O (R01325, EC 4.2.1.3). Catalysed by aconitate hydratase: AZ54_09695; aconitate hydratase 2 / 2-methylisocitrate dehydratase: AZ54_09710. Then: Isocitrate <=> cis-Aconitate + H2O (R01900, EC 4.2.1.3). Catalysed by aconitate hydratase: AZ54_09695; aconitate hydratase 2 / 2-methylisocitrate dehydratase: AZ54_09710. Alternatively: Citrate <=> Isocitrate (R01324, EC 4.2.1.3). Catalysed by aconitate hydratase: AZ54_09695; aconitate hydratase 2 / 2-methylisocitrate dehydratase: AZ54_09710.
Step 3: Isocitrate => 2-Oxoglutarate. Isocitrate + NADP+ <=> Oxalosuccinate + NADPH + H+ (R01899, EC 1.1.1.42). Catalysed by isocitrate dehydrogenase: AZ54_21835. Then: Oxalosuccinate <=> 2-Oxoglutarate + CO2 (R00268, EC 1.1.1.42). Catalysed by isocitrate dehydrogenase: AZ54_21835. Alternatively: Isocitrate + NADP+ <=> 2-Oxoglutarate + CO2 + NADPH + H+ (R00267, EC 1.1.1.42). Catalysed by isocitrate dehydrogenase: AZ54_21835. Alternatively: Isocitrate + NAD+ <=> 2-Oxoglutarate + CO2 + NADH + H+ (R00709, EC 1.1.1.41). Catalysed by isocitrate dehydrogenase (NAD+): AZ54_19500.
Step 4: 2-Oxoglutarate + Enzyme N6-(lipoyl)lysine => [Dihydrolipoyllysine-residue succinyltransferase] S-succinyldihydrolipoyllysine. 2-Oxoglutarate + Thiamin diphosphate <=> 3-Carboxy-1-hydroxypropyl-ThPP + CO2 (R00621, EC 1.2.4.2). Catalysed by 2-oxoglutarate dehydrogenase E1 component: AZ54_14265. Then: 3-Carboxy-1-hydroxypropyl-ThPP + Enzyme N6-(lipoyl)lysine <=> [Dihydrolipoyllysine-residue succinyltransferase] S-succinyldihydrolipoyllysine + Thiamin diphosphate (R03316, EC 1.2.4.2). Catalysed by 2-oxoglutarate dehydrogenase E1 component: AZ54_14265. Alternatively: 2-Oxoglutarate + Enzyme N6-(lipoyl)lysine <=> [Dihydrolipoyllysine-residue succinyltransferase] S-succinyldihydrolipoyllysine + CO2 (R01700, EC 1.2.4.2). Catalysed by 2-oxoglutarate dehydrogenase E1 component: AZ54_14265.
Step 5: [Dihydrolipoyllysine-residue succinyltransferase] S-succinyldihydrolipoyllysine <=> Succinyl-CoA + Enzyme N6-(dihydrolipoyl)lysine. Succinyl-CoA + Enzyme N6-(dihydrolipoyl)lysine <=> CoA + [Dihydrolipoyllysine-residue succinyltransferase] S-succinyldihydrolipoyllysine (R02570, EC 2.3.1.61). Catalysed by 2-oxoglutarate dehydrogenase E2 component (dihydrolipoamide succinyltransferase): AZ54_14270.
Step 6: Enzyme N6-(dihydrolipoyl)lysine <=> Enzyme N6-(lipoyl)lysine. Enzyme N6-(dihydrolipoyl)lysine + NAD+ <=> Enzyme N6-(lipoyl)lysine + NADH + H+ (R07618, EC 1.8.1.4). Catalysed by dihydrolipoyl dehydrogenase: AZ54_21175, AZ54_14275.
Step 7: Succinyl-CoA <=> Succinate. ATP + Succinate + CoA <=> ADP + Orthophosphate + Succinyl-CoA (R00405, EC 6.2.1.5). Catalysed by succinyl-CoA synthetase alpha subunit: AZ54_16470; succinyl-CoA synthetase beta subunit: sucC (AZ54_16475).
Step 8: Succinate <=> Fumarate. Quinone + Succinate <=> Hydroquinone + Fumarate (R02164, EC 1.3.5.1). Catalysed by succinate dehydrogenase flavoprotein subunit: AZ54_12595; succinate dehydrogenase iron-sulfur subunit: sdhB (AZ54_12585); succinate dehydrogenase cytochrome b subunit: AZ54_12605; succinate dehydrogenase membrane anchor subunit: AZ54_12600.
Step 9: Fumarate <=> (S)-Malate. (S)-Malate <=> Fumarate + H2O (R01082, EC 4.2.1.2). Catalysed by fumarate hydratase, class I: AZ54_12865; fumarate hydratase, class II: AZ54_14185.
Step 10: (S)-Malate <=> Oxaloacetate. (S)-Malate + NAD+ <=> Oxaloacetate + NADH + H+ (R00342, EC 1.1.1.37). Catalysed by malate dehydrogenase: AZ54_19815.

Pyruvate oxidation, pyruvate => acetyl-CoA (module M00307, complete in this genome)
Step 1: Pyruvate + Thiamin diphosphate => 2-(alpha-Hydroxyethyl)thiamine diphosphate. Pyruvate + Thiamin diphosphate <=> 2-(alpha-Hydroxyethyl)thiamine diphosphate + CO2 (R00014, EC 1.2.4.1). Catalysed by pyruvate dehydrogenase E1 component: aceE (AZ54_02730).
Step 2: 2-(alpha-Hydroxyethyl)thiamine diphosphate + Enzyme N6-(lipoyl)lysine <=> [Dihydrolipoyllysine-residue acetyltransferase] S-acetyldihydrolipoyllysine + Thiamin diphosphate (R03270, EC 1.2.4.1). Catalysed by pyruvate dehydrogenase E1 component: aceE.
Step 3: [Dihydrolipoyllysine-residue acetyltransferase] S-acetyldihydrolipoyllysine <=> Acetyl-CoA + Enzyme N6-(dihydrolipoyl)lysine. Acetyl-CoA + Enzyme N6-(dihydrolipoyl)lysine <=> CoA + [Dihydrolipoyllysine-residue acetyltransferase] S-acetyldihydrolipoyllysine (R02569, EC 2.3.1.12). Catalysed by pyruvate dehydrogenase E2 component (dihydrolipoyllysine-residue acetyltransferase): AZ54_21185.
Alternative to steps 1-3: Pyruvate => Acetyl-CoA. Pyruvate + CoA + NAD+ <=> Acetyl-CoA + CO2 + NADH + H+ (R00209, EC 1.2.1.104). Catalysed by pyruvate dehydrogenase E1 component: aceE; dihydrolipoyl dehydrogenase: AZ54_21175, AZ54_14275; pyruvate dehydrogenase E2 component (dihydrolipoyllysine-residue acetyltransferase): AZ54_21185.
Step 4: Enzyme N6-(dihydrolipoyl)lysine <=> Enzyme N6-(lipoyl)lysine. Reaction R07618 (AZ54_21175, AZ54_14275), as in step 6 of module M00009.

Modules complete in this genome
Citrate cycle, first carbon oxidation, oxaloacetate => 2-oxoglutarate (M00010)
Citrate cycle, second carbon oxidation, 2-oxoglutarate => oxaloacetate (M00011)
Citrate cycle (TCA cycle, Krebs cycle) (M00009)
Pyruvate oxidation, pyruvate => acetyl-CoA (M00307)
Methylcitrate cycle (M00982)
